Plant polysaccharide degradation in Streptococcus pneumoniae NorthCarolina6A 23
Subsystem of AGORA2 Streptococcus pneumoniae NorthCarolina6A 23, a genome-scale metabolic model of Streptococcus pneumoniae NorthCarolina6A 23, version 2.01. It holds 8 reactions and 1 gene.

- H2O + Melibiose → D-Galactose + D-glucose in the cytosol. a-galactosidase (melibiose) (EC 3.2.1.22), encoded by SPAR146_RS12500.
- H2O + Stachyose ⇌ D-Galactose + Raffinose in the cytosol. a-galactosidase (stachyose) (EC 3.2.1.22), encoded by SPAR146_RS12500.
- H2O + Raffinose → D-Galactose + Sucrose in the cytosol. Raffinose galactohydrolase (EC 3.2.1.22), encoded by SPAR146_RS12500.
- H2O + Sucrose → D-Fructose + D-glucose in the cytosol. sucrose hydrolyzing enzyme (EC 3.2.1.26), no gene assigned.
- 29 H2O + Chicory inulin → 29 D-Fructose + D-glucose in the cytosol. Inulin degradation by beta-2->1-fructanase, no gene assigned.
- 2 H2O + Kestose (2 fru, 1 glc inulin-type fructo-oligosaccharide) → 2 D-Fructose + D-glucose in the extracellular space. Beta-2-1 fructan degradation, extracellular (EC 3.2.1.65), no gene assigned.
- 4 H2O + Kestopentaose (4 fru, 1 glc inulin-type fructo-oligosaccharide) → 4 D-Fructose + D-glucose in the extracellular space. Beta-2-1 fructan degradation, extracellular (EC 3.2.1.65), no gene assigned.
- 3 H2O + Kestotetraose (3 fru, 1 glc inulin-type fructo-oligosaccharide) → 3 D-Fructose + D-glucose in the extracellular space. Beta-2-1 fructan degradation, extracellular (EC 3.2.1.65), no gene assigned.